A KEGG organism pathway
Organism: Sphingopyxis sp. PAMC25046 (Prokaryotes > Bacteria > Alphaproteobacteria > Sphingopyxis)
Genes are placed on KEGG's reference pathway by orthology. The organism may not use every step.

[Reactions]
1D-myo-Inositol 3-phosphate => myo-Inositol. 1D-myo-Inositol 3-phosphate + H2O <=> myo-Inositol + Orthophosphate (R01187, EC 3.1.3.25). Catalysed by myo-inositol-1(or 4)-monophosphatase: E5675_03420, E5675_12005.
1-Phosphatidyl-D-myo-inositol => Inositol 1-phosphate. 1-Phosphatidyl-D-myo-inositol + H2O <=> Inositol 1-phosphate + 1,2-Diacyl-sn-glycerol (R03332, EC 3.1.4.3). Catalysed by phospholipase C: E5675_16095.
Inositol 1-phosphate => myo-Inositol. Inositol 1-phosphate + H2O <=> myo-Inositol + Orthophosphate (R01185, EC 3.1.3.25). Catalysed by myo-inositol-1(or 4)-monophosphatase: E5675_03420, E5675_12005.
3-Oxopropanoate => Acetyl-CoA. 3-Oxopropanoate + CoA + NAD+ <=> Acetyl-CoA + CO2 + NADH + H+ (R00705, EC 1.2.1.18, 1.2.1.27). Catalysed by malonate-semialdehyde dehydrogenase (acetylating) / methylmalonate-semialdehyde dehydrogenase: E5675_00750.
3-Oxopropanoate => Acetyl-CoA. 3-Oxopropanoate + CoA + NADP+ <=> Acetyl-CoA + CO2 + NADPH + H+ (R00706, EC 1.2.1.18). Catalysed by malonate-semialdehyde dehydrogenase (acetylating) / methylmalonate-semialdehyde dehydrogenase: E5675_00750.
Glycerone phosphate => D-Glyceraldehyde 3-phosphate. D-Glyceraldehyde 3-phosphate <=> Glycerone phosphate (R01015, EC 5.3.1.1). Catalysed by triosephosphate isomerase (TIM): E5675_11280.
myo-Inositol 4-phosphate => myo-Inositol. myo-Inositol 4-phosphate + H2O <=> myo-Inositol + Orthophosphate (R01186, EC 3.1.3.25). Catalysed by myo-inositol-1(or 4)-monophosphatase: E5675_03420, E5675_12005.
Phytic acid => D-myo-Inositol 1,2,4,5,6-pentakisphosphate. Phytic acid + H2O <=> D-myo-Inositol 1,2,4,5,6-pentakisphosphate + Orthophosphate (R03371, EC 3.1.3.8). Catalysed by 3-phytase: E5675_18715.

[Compounds on the reference map, across all species]
Acetyl-CoA; D-Glucose 6-phosphate; Glycerone phosphate; D-Glyceraldehyde 3-phosphate; myo-Inositol; D-Glucuronate; 3-Oxopropanoate; D-Tagaturonate; 1,2-Diacyl-sn-glycerol; 2,4,6/3,5-Pentahydroxycyclohexanone; Inositol 1-phosphate; 1-Phosphatidyl-D-myo-inositol; Phytic acid; 1D-myo-Inositol 1,4-bisphosphate; 1D-myo-Inositol 1,3,4-trisphosphate; D-myo-Inositol 1,4,5-trisphosphate; 1D-myo-Inositol 1,3,4,5-tetrakisphosphate; 1-Phosphatidyl-1D-myo-inositol 4-phosphate; 1D-myo-Inositol 1,3,4,5,6-pentakisphosphate; myo-Inositol 4-phosphate; D-Bornesitol; L-Bornesitol; 1D-myo-Inositol 3-phosphate; D-myo-Inositol 1,3-bisphosphate; D-myo-Inositol 3,4-bisphosphate; 3D-3,5/4-Trihydroxycyclohexane-1,2-dione; 1D-myo-Inositol 1,3,4,6-tetrakisphosphate; 1D-myo-Inositol 3,4,5,6-tetrakisphosphate; 1-Phosphatidyl-1D-myo-inositol 3-phosphate; D-myo-Inositol 1,2,4,5,6-pentakisphosphate; Inositol 1,2,3,5,6-pentakisphosphate; 1-Phosphatidyl-D-myo-inositol 4,5-bisphosphate; Phosphatidylinositol-3,4,5-trisphosphate; scyllo-Inositol; 2-Deoxy-5-keto-D-gluconic acid; 2-Deoxy-5-keto-D-gluconic acid 6-phosphate; 1-Phosphatidyl-1D-myo-inositol 3,4-bisphosphate; 1D-myo-Inositol 1,4,5,6-tetrakisphosphate; 1-Phosphatidyl-1D-myo-inositol 3,5-bisphosphate; 1-Phosphatidyl-1D-myo-inositol 5-phosphate; 5-Deoxy-D-glucuronate; CDP-1L-myo-inositol; Bis(1L-myo-inositol)-3,1'-phosphate 1-phosphate; 1D-chiro-Inositol; 1-Keto-D-chiro-inositol; 3-Dehydro-scyllo-inosose; 5-Dehydro-L-gluconate

The pathway described above: Inositol phosphate metabolism - Sphingopyxis sp. PAMC25046
KEGG pathway sphx00562
Class: Metabolism > Carbohydrate metabolism

[Related pathways]
Glycolysis / Gluconeogenesis; Citrate cycle (TCA cycle); Pentose and glucuronate interconversions; Glycerophospholipid metabolism
